SRR22360819_bin.4 (ParkinsonLab/Chicken_microbiome): streptomycin biosynthesis
Organism: an organism or community that the file does not name
5 reactions and 1 gene.

1. alpha-D-Glucose 1-phosphate 1,6-phosphomutase, EC 5.4.2.2, 2.7.5.1
   Glucose-1-phosphate <-> D-glucose-6-phosphate  (cytosol)
   Genes: k141_173562_12113_13705

2. D-Ribose 1,5-phosphomutase, EC 5.4.2.2, 2.7.5.1
   Ribose 1-phosphate <-> ribose-5-phosphate  (cytosol)
   Genes: k141_173562_12113_13705

3. alpha-D-Hexose 1-phosphate 1,6-phosphomutase, EC 5.4.2.2, 2.7.5.1
   alpha-D-Hexose 1-phosphate <-> alpha-D-Hexose 6-phosphate  (cytosol)
   Genes: k141_173562_12113_13705

4. alpha-D-glucose 1,6-phosphomutase, EC 5.4.2.2, 2.7.5.1
   Glucose-1-phosphate <-> beta-D-Glucose 6-phosphate  (cytosol)
   Genes: k141_173562_12113_13705

5. D-Ribose 1,5-phosphomutase, EC 5.4.2.2, 2.7.5.1
   Ribose 1-phosphate <-> alpha-D-Ribose 5-phosphate  (cytosol)
   Genes: k141_173562_12113_13705